# 2-Oxocarboxylic acid metabolism - Alteromonas sp. Mac2
KEGG pathway alz01210
Organism: Alteromonas sp. Mac2 (Prokaryotes > Bacteria > other Gammaproteobacteria > Alteromonas)
The steps and any description are KEGG's general ones. This genome's genes are matched to them by orthology.
Class: Pathway map

Valine/isoleucine biosynthesis, pyruvate => valine / 2-oxobutanoate => isoleucine (module M00019, complete in this genome)
1. Pyruvate => (S)-2-Acetolactate. (S)-2-Acetolactate + CO2 <=> 2 Pyruvate (R00226, EC 2.2.1.6). Catalysed by acetolactate synthase I/II/III large subunit: AV940_02340, AV940_18040; acetolactate synthase I/III small subunit: ilvH (AV940_02345).
2. (S)-2-Acetolactate <=> 3-Hydroxy-3-methyl-2-oxobutanoic acid (R05071, EC 1.1.1.86). Catalysed by ketol-acid reductoisomerase: AV940_19325.
3. 3-Hydroxy-3-methyl-2-oxobutanoic acid => (R)-2,3-Dihydroxy-3-methylbutanoate. (R)-2,3-Dihydroxy-3-methylbutanoate + NADP+ <=> 3-Hydroxy-3-methyl-2-oxobutanoic acid + NADPH + H+ (R04440, EC 1.1.1.86). Catalysed by ketol-acid reductoisomerase: AV940_19325.
- Alternative to steps 2-3: (S)-2-Acetolactate => (R)-2,3-Dihydroxy-3-methylbutanoate. (R)-2,3-Dihydroxy-3-methylbutanoate + NADP+ <=> (S)-2-Acetolactate + NADPH + H+ (R04439, EC 1.1.1.86). Catalysed by ketol-acid reductoisomerase: AV940_19325.
4. (R)-2,3-Dihydroxy-3-methylbutanoate => 3-Methyl-2-oxobutanoic acid. (R)-2,3-Dihydroxy-3-methylbutanoate <=> 3-Methyl-2-oxobutanoic acid + H2O (R04441, EC 4.2.1.9). Catalysed by dihydroxy-acid dehydratase: AV940_19300.
5. 3-Methyl-2-oxobutanoic acid <=> L-Valine. L-Valine + 2-Oxoglutarate <=> 3-Methyl-2-oxobutanoic acid + L-Glutamate (R01214, EC 2.6.1.42). Catalysed by branched-chain amino acid aminotransferase: AV940_19305.
6. New starting compound: 2-Oxobutanoate => (S)-2-Aceto-2-hydroxybutanoate. Pyruvate + 2-Oxobutanoate <=> (S)-2-Aceto-2-hydroxybutanoate + CO2 (R08648, EC 2.2.1.6). Catalysed by acetolactate synthase I/II/III large subunit: AV940_02340, AV940_18040; acetolactate synthase I/III small subunit: ilvH.
7. (S)-2-Aceto-2-hydroxybutanoate <=> (R)-3-Hydroxy-3-methyl-2-oxopentanoate (R05069, EC 1.1.1.86). Catalysed by ketol-acid reductoisomerase: AV940_19325.
8. (R)-3-Hydroxy-3-methyl-2-oxopentanoate => (R)-2,3-Dihydroxy-3-methylpentanoate. (R)-2,3-Dihydroxy-3-methylpentanoate + NADP+ <=> (R)-3-Hydroxy-3-methyl-2-oxopentanoate + NADPH + H+ (R05068, EC 1.1.1.86). Catalysed by ketol-acid reductoisomerase: AV940_19325.
9. (R)-2,3-Dihydroxy-3-methylpentanoate => (S)-3-Methyl-2-oxopentanoic acid. (R)-2,3-Dihydroxy-3-methylpentanoate <=> (S)-3-Methyl-2-oxopentanoic acid + H2O (R05070, EC 4.2.1.9). Catalysed by dihydroxy-acid dehydratase: AV940_19300.
10. (S)-3-Methyl-2-oxopentanoic acid <=> L-Isoleucine. L-Isoleucine + 2-Oxoglutarate <=> (S)-3-Methyl-2-oxopentanoic acid + L-Glutamate (R02199, EC 2.6.1.42). Catalysed by branched-chain amino acid aminotransferase: AV940_19305.

Citrate cycle, first carbon oxidation, oxaloacetate => 2-oxoglutarate (module M00010, complete in this genome)
1. Oxaloacetate + Acetyl-CoA => Citrate. Citrate + CoA <=> Acetyl-CoA + H2O + Oxaloacetate (R00351, EC 2.3.3.1, 2.3.3.5). Catalysed by citrate synthase: gltA (AV940_10420); 2-methylcitrate synthase: AV940_15510.
2. Citrate => Isocitrate. Citrate <=> cis-Aconitate + H2O (R01325, EC 4.2.1.3). Catalysed by aconitate hydratase: acnA (AV940_01775); aconitate hydratase 2 / 2-methylisocitrate dehydratase: AV940_03770, AV940_03780. Then: Isocitrate <=> cis-Aconitate + H2O (R01900, EC 4.2.1.3). Catalysed by aconitate hydratase: acnA; aconitate hydratase 2 / 2-methylisocitrate dehydratase: AV940_03770, AV940_03780. Alternatively: Citrate <=> Isocitrate (R01324, EC 4.2.1.3). Catalysed by aconitate hydratase: acnA; aconitate hydratase 2 / 2-methylisocitrate dehydratase: AV940_03770, AV940_03780.
3. Isocitrate => 2-Oxoglutarate. Isocitrate + NADP+ <=> Oxalosuccinate + NADPH + H+ (R01899, EC 1.1.1.42). Catalysed by isocitrate dehydrogenase: AV940_06555. Then: Oxalosuccinate <=> 2-Oxoglutarate + CO2 (R00268, EC 1.1.1.42). Catalysed by isocitrate dehydrogenase: AV940_06555. Alternatively: Isocitrate + NADP+ <=> 2-Oxoglutarate + CO2 + NADPH + H+ (R00267, EC 1.1.1.42). Catalysed by isocitrate dehydrogenase: AV940_06555. Alternatively: Isocitrate + NAD+ <=> 2-Oxoglutarate + CO2 + NADH + H+ (R00709, EC 1.1.1.41). Catalysed by isocitrate dehydrogenase (NAD+): AV940_04765.

Leucine biosynthesis, 2-oxoisovalerate => 2-oxoisocaproate (module M00432, complete in this genome)
1. 3-Methyl-2-oxobutanoic acid + Acetyl-CoA => alpha-Isopropylmalate. alpha-Isopropylmalate + CoA <=> Acetyl-CoA + 3-Methyl-2-oxobutanoic acid + H2O (R01213, EC 2.3.3.13). Catalysed by 2-isopropylmalate synthase: AV940_04580.
2. alpha-Isopropylmalate => (2R,3S)-3-Isopropylmalate. alpha-Isopropylmalate <=> 2-Isopropylmaleate + H2O (R03968, EC 4.2.1.33). Catalysed by 3-isopropylmalate/(R)-2-methylmalate dehydratase large subunit: AV940_04570, AV940_14335; 3-isopropylmalate/(R)-2-methylmalate dehydratase small subunit: leuD (AV940_04565), leuD (AV940_14330). Then: (2R,3S)-3-Isopropylmalate <=> 2-Isopropylmaleate + H2O (R04001, EC 4.2.1.33). Catalysed by 3-isopropylmalate/(R)-2-methylmalate dehydratase large subunit: AV940_04570, AV940_14335; 3-isopropylmalate/(R)-2-methylmalate dehydratase small subunit: leuD.
3. (2R,3S)-3-Isopropylmalate => 4-Methyl-2-oxopentanoate. (2R,3S)-3-Isopropylmalate + NAD+ <=> (2S)-2-Isopropyl-3-oxosuccinate + NADH + H+ (R04426, EC 1.1.1.85). Catalysed by 3-isopropylmalate dehydrogenase: AV940_04575. Then: 4-Methyl-2-oxopentanoate + CO2 <=> (2S)-2-Isopropyl-3-oxosuccinate (R01652). Non-enzymatic.

Ornithine biosynthesis, glutamate => ornithine (module M00028, partly present)
1. L-Glutamate => N-Acetyl-L-glutamate. Acetyl-CoA + L-Glutamate <=> CoA + N-Acetyl-L-glutamate (R00259, EC 2.3.1.1). Catalysed by amino-acid N-acetyltransferase: AV940_02175.
2. N-Acetyl-L-glutamate => N-Acetyl-L-glutamate 5-phosphate. ATP + N-Acetyl-L-glutamate <=> ADP + N-Acetyl-L-glutamate 5-phosphate (R02649, EC 2.7.2.8). Catalysed by acetylglutamate kinase: AV940_02195.
3. N-Acetyl-L-glutamate 5-phosphate => N-Acetyl-L-glutamate 5-semialdehyde. N-Acetyl-L-glutamate 5-semialdehyde + Orthophosphate + NADP+ <=> N-Acetyl-L-glutamate 5-phosphate + NADPH + H+ (R03443, EC 1.2.1.38). Catalysed by N-acetyl-gamma-glutamyl-phosphate reductase: AV940_02200.
4. N-Acetyl-L-glutamate 5-semialdehyde => N-Acetylornithine. N-Acetylornithine + 2-Oxoglutarate <=> N-Acetyl-L-glutamate 5-semialdehyde + L-Glutamate (R02283, EC 2.6.1.11). Catalysed by acetylornithine/N-succinyldiaminopimelate aminotransferase: AV940_02035.
5. N-Acetylornithine => L-Ornithine. Reaction R00669 or R02282. No gene is listed for this step.

Isoleucine biosynthesis, pyruvate => 2-oxobutanoate (module M00535, partly present)
1. Pyruvate => (R)-2-Methylmalate. Reaction R07399. No gene is listed for this step.
2. (R)-2-Methylmalate => 2-Methylmaleate. (R)-2-Methylmalate <=> 2-Methylmaleate + H2O (R03896, EC 4.2.1.35). Catalysed by 3-isopropylmalate/(R)-2-methylmalate dehydratase large subunit: AV940_04570, AV940_14335; 3-isopropylmalate/(R)-2-methylmalate dehydratase small subunit: leuD.
3. 2-Methylmaleate => D-erythro-3-Methylmalate. 2-Methylmaleate + H2O <=> D-erythro-3-Methylmalate (R03898, EC 4.2.1.35). Catalysed by 3-isopropylmalate/(R)-2-methylmalate dehydratase large subunit: AV940_04570, AV940_14335; 3-isopropylmalate/(R)-2-methylmalate dehydratase small subunit: leuD.
4. D-erythro-3-Methylmalate => 2-Oxobutanoate. 2-Oxobutanoate + CO2 + NADH + H+ <=> D-erythro-3-Methylmalate + NAD+ (R00994, EC 1.1.1.85). Catalysed by 3-isopropylmalate dehydrogenase: AV940_04575.

Further reactions
- L-Aspartate => 4-Phospho-L-aspartate. ATP + L-Aspartate <=> ADP + 4-Phospho-L-aspartate (R00480, EC 2.7.2.4). Catalysed by aspartate kinase: AV940_03790.
- 4-Phospho-L-aspartate => L-Aspartate 4-semialdehyde. L-Aspartate 4-semialdehyde + Orthophosphate + NADP+ <=> 4-Phospho-L-aspartate + NADPH + H+ (R02291, EC 1.2.1.11). Catalysed by aspartate-semialdehyde dehydrogenase: AV940_08455, AV940_12180.
- 2-Oxoglutarate <=> L-Glutamate. L-Alanine + 2-Oxoglutarate <=> Pyruvate + L-Glutamate (R00258, EC 2.6.1.2). Catalysed by alanine-synthesizing transaminase: AV940_06195.
- Links 2-Oxoglutarate + L-Phenylalanine and L-Glutamate + Phenylpyruvate. L-Phenylalanine + 2-Oxoglutarate <=> Phenylpyruvate + L-Glutamate (R00694, EC 2.6.1.1). Catalysed by aspartate aminotransferase: AV940_06025.
- Links 2-Oxoglutarate + L-Tyrosine and L-Glutamate + 3-(4-Hydroxyphenyl)pyruvate. L-Tyrosine + 2-Oxoglutarate <=> 3-(4-Hydroxyphenyl)pyruvate + L-Glutamate (R00734, EC 2.6.1.1). Catalysed by aspartate aminotransferase: AV940_06025.
- 2-Oxoglutarate => Succinyl-CoA. 2-Oxoglutarate + CoA + NAD+ <=> Succinyl-CoA + CO2 + NADH + H+ (R08549, EC 1.2.1.105). Catalysed by 2-oxoglutarate dehydrogenase E1 component: AV940_10395; dihydrolipoyl dehydrogenase: AV940_14935; 2-oxoglutarate dehydrogenase E2 component (dihydrolipoamide succinyltransferase): AV940_10390.
- 2-Oxoadipate => Glutaryl-CoA. 2-Oxoadipate + CoA + NAD+ <=> Glutaryl-CoA + CO2 + NADH + H+ (R01933, EC 1.2.1.-). Catalysed by dihydrolipoyl dehydrogenase: AV940_14935; 2-oxoglutarate dehydrogenase E2 component (dihydrolipoamide succinyltransferase): AV940_10390.
- Pyruvate => Acetyl-CoA. Pyruvate + CoA + NAD+ <=> Acetyl-CoA + CO2 + NADH + H+ (R00209, EC 1.2.1.104). Catalysed by pyruvate dehydrogenase E1 component: aceE (AV940_14945); dihydrolipoyl dehydrogenase: AV940_14935; pyruvate dehydrogenase E2 component (dihydrolipoyllysine-residue acetyltransferase): aceF (AV940_14940).
- 3-Methyl-2-oxobutanoic acid => 2-Methylpropanoyl-CoA. 3-Methyl-2-oxobutanoic acid + CoA + NAD+ <=> 2-Methylpropanoyl-CoA + CO2 + NADH + H+ (R01210, EC 1.2.1.25). Catalysed by 2-oxoisovalerate dehydrogenase E1 component subunit alpha: AV940_05105; 2-oxoisovalerate dehydrogenase E1 component subunit beta: AV940_05110; dihydrolipoyl dehydrogenase: AV940_14935; 2-oxoisovalerate dehydrogenase E2 component (dihydrolipoyl transacylase): AV940_05115.
- 2-Oxobutanoate <=> (S)-2-Aminobutanoate. (S)-2-Aminobutanoate + 2-Oxoglutarate <=> 2-Oxobutanoate + L-Glutamate (R10991, EC 2.6.1.42). Catalysed by branched-chain amino acid aminotransferase: AV940_19305.
- (S)-3-Methyl-2-oxopentanoic acid => (S)-2-Methylbutanoyl-CoA. (S)-3-Methyl-2-oxopentanoic acid + CoA + NAD+ <=> (S)-2-Methylbutanoyl-CoA + CO2 + NADH + H+ (R03171, EC 1.2.1.25). Catalysed by 2-oxoisovalerate dehydrogenase E1 component subunit alpha: AV940_05105; 2-oxoisovalerate dehydrogenase E1 component subunit beta: AV940_05110; dihydrolipoyl dehydrogenase: AV940_14935; 2-oxoisovalerate dehydrogenase E2 component (dihydrolipoyl transacylase): AV940_05115.
- Oxaloacetate <=> L-Aspartate. L-Aspartate + 2-Oxoglutarate <=> Oxaloacetate + L-Glutamate (R00355, EC 2.6.1.1). Catalysed by aspartate aminotransferase: AV940_06025.
- alpha-Isopropylmalate => (2R,3S)-3-Isopropylmalate. (2R,3S)-3-Isopropylmalate <=> alpha-Isopropylmalate (R10170, EC 4.2.1.33). Catalysed by 3-isopropylmalate/(R)-2-methylmalate dehydratase large subunit: AV940_04570, AV940_14335; 3-isopropylmalate/(R)-2-methylmalate dehydratase small subunit: leuD.
- (2R,3S)-3-Isopropylmalate => 4-Methyl-2-oxopentanoate. (2R,3S)-3-Isopropylmalate + NAD+ <=> 4-Methyl-2-oxopentanoate + CO2 + NADH + H+ (R10052, EC 1.1.1.85). Catalysed by 3-isopropylmalate dehydrogenase: AV940_04575.
- 4-Methyl-2-oxopentanoate <=> L-Leucine. L-Leucine + 2-Oxoglutarate <=> 4-Methyl-2-oxopentanoate + L-Glutamate (R01090, EC 2.6.1.42). Catalysed by branched-chain amino acid aminotransferase: AV940_19305.
- 4-Methyl-2-oxopentanoate => 3-Methylbutanoyl-CoA. 4-Methyl-2-oxopentanoate + CoA + NAD+ <=> 3-Methylbutanoyl-CoA + CO2 + NADH + H+ (R01651, EC 1.2.1.25). Catalysed by 2-oxoisovalerate dehydrogenase E1 component subunit alpha: AV940_05105; 2-oxoisovalerate dehydrogenase E1 component subunit beta: AV940_05110; dihydrolipoyl dehydrogenase: AV940_14935; 2-oxoisovalerate dehydrogenase E2 component (dihydrolipoyl transacylase): AV940_05115.
- L-Alanine <=> Pyruvate. L-Alanine + Glyoxylate <=> Pyruvate + Glycine (R00369, EC 2.6.1.44). Catalysed by alanine-glyoxylate transaminase / serine-glyoxylate transaminase / serine-pyruvate transaminase: AV940_05140.
- 2-(2'-Methylthio)ethylmalic acid <=> 3-(2'-Methylthio)ethylmalic acid (R08620, EC 4.2.1.170). Catalysed by 3-isopropylmalate/(R)-2-methylmalate dehydratase large subunit: AV940_04570, AV940_14335.
- Links 2-Oxo-5-methylthiopentanoic acid and Homomethionine. 2-Oxo-5-methylthiopentanoic acid + L-Amino acid <=> Homomethionine + 2-Oxo acid (R08622, EC 2.6.1.-). Catalysed by branched-chain amino acid aminotransferase: AV940_19305.
- 2-(3'-Methylthio)propylmalic acid <=> 3-(3'-Methylthio)propylmalic acid (R08624, EC 4.2.1.170). Catalysed by 3-isopropylmalate/(R)-2-methylmalate dehydratase large subunit: AV940_04570, AV940_14335.
- Links 2-Oxo-6-methylthiohexanoic acid and Dihomomethionine. 2-Oxo-6-methylthiohexanoic acid + L-Amino acid <=> Dihomomethionine + 2-Oxo acid (R08626, EC 2.6.1.-). Catalysed by branched-chain amino acid aminotransferase: AV940_19305.
- 2-(4'-Methylthio)butylmalic acid <=> 3-(4'-Methylthio)butylmalic acid (R08628, EC 4.2.1.170). Catalysed by 3-isopropylmalate/(R)-2-methylmalate dehydratase large subunit: AV940_04570, AV940_14335.
- 2-(5'-Methylthio)pentylmalic acid <=> 3-(5'-Methylthio)pentylmalic acid (R08634, EC 4.2.1.170). Catalysed by 3-isopropylmalate/(R)-2-methylmalate dehydratase large subunit: AV940_04570, AV940_14335.
- 2-(6'-Methylthio)hexylmalic acid <=> 3-(6'-Methylthio)hexylmalic acid (R08641, EC 4.2.1.170). Catalysed by 3-isopropylmalate/(R)-2-methylmalate dehydratase large subunit: AV940_04570, AV940_14335.
- 2-(7'-Methylthio)heptylmalic acid <=> 3-(7'-Methylthio)heptylmalic acid (R08645, EC 4.2.1.170). Catalysed by 3-isopropylmalate/(R)-2-methylmalate dehydratase large subunit: AV940_04570, AV940_14335.

Modules complete in this genome
- Valine/isoleucine biosynthesis, pyruvate => valine / 2-oxobutanoate => isoleucine (M00019)
- Citrate cycle, first carbon oxidation, oxaloacetate => 2-oxoglutarate (M00010)
- Citrate cycle, second carbon oxidation, 2-oxoglutarate => oxaloacetate (M00011)
- Leucine biosynthesis, 2-oxoisovalerate => 2-oxoisocaproate (M00432)
- Pyruvate oxidation, pyruvate => acetyl-CoA (M00307)
